Pathway: Biosynthesis of cofactors - Hahella aquimaris (part 1 of 2)
KEGG pathway hahh01240
Organism: Hahella aquimaris (Prokaryotes > Bacteria > other Gammaproteobacteria > Hahella)
Genes are placed on KEGG's reference pathway by orthology. The organism may not use every step.
Class: Pathway map

Heme biosynthesis, plants and bacteria, glutamate => heme (module M00121, complete in this genome)
Step 1: L-Glutamate => L-Glutamyl-tRNA(Glu). tRNA(Glu) + L-Glutamate + ATP <=> L-Glutamyl-tRNA(Glu) + Diphosphate + AMP (R05578, EC 6.1.1.17). Catalysed by glutamyl-tRNA synthetase: gltX (O5O45_04840).
Step 2: L-Glutamyl-tRNA(Glu) => (S)-4-Amino-5-oxopentanoate. L-Glutamyl-tRNA(Glu) + NADPH + H+ <=> (S)-4-Amino-5-oxopentanoate + tRNA(Glu) + NADP+ (R04109, EC 1.2.1.70). Catalysed by glutamyl-tRNA reductase: hemA (O5O45_17695).
Step 3: (S)-4-Amino-5-oxopentanoate => 5-Aminolevulinate. 5-Aminolevulinate <=> (S)-4-Amino-5-oxopentanoate (R02272, EC 5.4.3.8). Catalysed by glutamate-1-semialdehyde 2,1-aminomutase: O5O45_03585, hemL (O5O45_28970).
Step 4: 5-Aminolevulinate => Porphobilinogen. 2 5-Aminolevulinate <=> Porphobilinogen + 2 H2O (R00036, EC 4.2.1.24). Catalysed by porphobilinogen synthase: hemB (O5O45_21245).
Step 5: Porphobilinogen => Hydroxymethylbilane. 4 Porphobilinogen + H2O <=> Hydroxymethylbilane + 4 Ammonia (R00084, EC 2.5.1.61). Catalysed by hydroxymethylbilane synthase: hemC (O5O45_24000).
Step 6: Hydroxymethylbilane => Uroporphyrinogen III. Hydroxymethylbilane <=> Uroporphyrinogen III + H2O (R03165, EC 4.2.1.75). Catalysed by uroporphyrinogen-III synthase: O5O45_24005.
Step 7: Uroporphyrinogen III => Coproporphyrinogen III. Uroporphyrinogen III <=> Coproporphyrinogen III + 4 CO2 (R03197, EC 4.1.1.37). Catalysed by uroporphyrinogen decarboxylase: hemE (O5O45_30340).
Step 8: Coproporphyrinogen III => Protoporphyrinogen IX. Coproporphyrinogen III + Oxygen <=> Protoporphyrinogen IX + 2 CO2 + 2 H2O (R03220, EC 1.3.3.3). Catalysed by coproporphyrinogen III oxidase: hemF (O5O45_25180). Alternatively: Coproporphyrinogen III + 2 S-Adenosyl-L-methionine <=> Protoporphyrinogen IX + 2 CO2 + 2 L-Methionine + 2 5'-Deoxyadenosine (R06895, EC 1.3.98.3). Catalysed by oxygen-independent coproporphyrinogen III oxidase: hemN (O5O45_05180), O5O45_17760.
Step 9: Protoporphyrinogen IX => Protoporphyrin. Protoporphyrinogen IX + 3 Acceptor <=> Protoporphyrin + 3 Reduced acceptor (R12605, EC 1.3.99.-). Catalysed by protoporphyrinogen IX oxidase: hemJ (O5O45_28975).
Step 10: Protoporphyrin => Heme. Protoporphyrin + Fe2+ <=> Heme + 2 H+ (R00310, EC 4.98.1.1). Catalysed by protoporphyrin/coproporphyrin ferrochelatase: hemH (O5O45_22790).

Cobalamin biosynthesis, cobyrinate a,c-diamide => cobalamin (module M00122, complete in this genome)
Step 1: Cob(II)yrinate a,c diamide => Adenosyl cobyrinate a,c diamide. 2 ATP + 2 Cob(II)yrinate a,c diamide + [Reduced NADPH---hemoprotein reductase] <=> 2 Triphosphate + 2 Adenosyl cobyrinate a,c diamide + [Oxidized NADPH---hemoprotein reductase] (R12184, EC 2.5.1.17). Catalysed by cob(I)alamin adenosyltransferase: O5O45_16815; cob(I)alamin adenosyltransferase: cobO (O5O45_28190).
Step 2: Adenosyl cobyrinate a,c diamide => Adenosyl cobyrinate hexaamide. Adenosyl cobyrinate a,c diamide + 4 L-Glutamine + 4 ATP + 4 H2O <=> Adenosyl cobyrinate hexaamide + 4 L-Glutamate + 4 Orthophosphate + 4 ADP (R05225, EC 6.3.5.10). Catalysed by adenosylcobyric acid synthase: O5O45_21415.
Step 3: Adenosyl cobyrinate hexaamide => Adenosyl cobinamide. ATP + Adenosyl cobyrinate hexaamide + (R)-1-Aminopropan-2-ol <=> ADP + Orthophosphate + Adenosyl cobinamide (R07302, EC 6.3.1.10). Catalysed by cobalamin biosynthesis protein CobC: cobD (O5O45_28215); adenosylcobinamide-phosphate synthase: cbiB (O5O45_28210).
Step 4: Adenosyl cobinamide => Adenosyl cobinamide phosphate. Adenosyl cobinamide + ATP <=> Adenosyl cobinamide phosphate + ADP (R05221, EC 2.7.1.156). Catalysed by adenosylcobinamide kinase / adenosylcobinamide-phosphate guanylyltransferase: cobU (O5O45_21410). Alternatively: Adenosyl cobinamide + GTP <=> Adenosyl cobinamide phosphate + GDP (R06558, EC 2.7.1.156). Catalysed by adenosylcobinamide kinase / adenosylcobinamide-phosphate guanylyltransferase: cobU.
  Alternative to steps 3-4: Adenosyl cobyrinate hexaamide => Adenosyl cobinamide phosphate. Adenosyl cobyrinate hexaamide + D-1-Aminopropan-2-ol O-phosphate + ATP <=> Adenosyl cobinamide phosphate + ADP + Orthophosphate (R06529, EC 6.3.1.10). Catalysed by cobalamin biosynthesis protein CobC: cobD; adenosylcobinamide-phosphate synthase: cbiB.
Step 5: Adenosyl cobinamide phosphate => Adenosine-GDP-cobinamide. Adenosyl cobinamide phosphate + GTP <=> Adenosine-GDP-cobinamide + Diphosphate (R05222, EC 2.7.7.62). Catalysed by adenosylcobinamide kinase / adenosylcobinamide-phosphate guanylyltransferase: cobU.
Step 6: New starting compound: Dimethylbenzimidazole => N1-(5-Phospho-alpha-D-ribosyl)-5,6-dimethylbenzimidazole. Nicotinate D-ribonucleotide + Dimethylbenzimidazole <=> Nicotinate + N1-(5-Phospho-alpha-D-ribosyl)-5,6-dimethylbenzimidazole + H+ (R04148, EC 2.4.2.21). Catalysed by nicotinate-nucleotide--dimethylbenzimidazole phosphoribosyltransferase: cobT (O5O45_21405).
Step 7: N1-(5-Phospho-alpha-D-ribosyl)-5,6-dimethylbenzimidazole => alpha-Ribazole. N1-(5-Phospho-alpha-D-ribosyl)-5,6-dimethylbenzimidazole + H2O <=> alpha-Ribazole + Orthophosphate (R04594, EC 3.1.3.73). Catalysed by alpha-ribazole phosphatase: cobC (O5O45_21395).
Step 8: Adenosine-GDP-cobinamide + alpha-Ribazole => Cobamide coenzyme. Cobamide coenzyme + GMP <=> Adenosine-GDP-cobinamide + alpha-Ribazole (R05223, EC 2.7.8.26). Catalysed by adenosylcobinamide-GDP ribazoletransferase: O5O45_21400.

Pimeloyl-ACP biosynthesis, BioC-BioH pathway, malonyl-ACP => pimeloyl-ACP (module M00572, complete in this genome)
Step 1: Malonyl-[acyl-carrier protein] => Malonyl-[acp] methyl ester. S-Adenosyl-L-methionine + Malonyl-[acyl-carrier protein] <=> S-Adenosyl-L-homocysteine + Malonyl-[acp] methyl ester (R09543, EC 2.1.1.197). Catalysed by malonyl-CoA O-methyltransferase: bioC (O5O45_01175).
Step 2: Malonyl-[acp] methyl ester => 3-Ketoglutaryl-[acp] methyl ester. Malonyl-[acp] methyl ester + Malonyl-[acyl-carrier protein] <=> 3-Ketoglutaryl-[acp] methyl ester + CO2 + Acyl-carrier protein (R10115, EC 2.3.1.41). Catalysed by 3-oxoacyl-[acyl-carrier-protein] synthase I: O5O45_00055, fabB (O5O45_28470).
Step 3: 3-Ketoglutaryl-[acp] methyl ester => 3-Hydroxyglutaryl-[acp] methyl ester. 3-Ketoglutaryl-[acp] methyl ester + NADPH + H+ <=> 3-Hydroxyglutaryl-[acp] methyl ester + NADP+ (R10116, EC 1.1.1.100). Catalysed by 3-oxoacyl-[acyl-carrier protein] reductase: O5O45_02190, O5O45_04550, fabG (O5O45_05000), O5O45_24760.
Step 4: 3-Hydroxyglutaryl-[acp] methyl ester => Enoylglutaryl-[acp] methyl ester. 3-Hydroxyglutaryl-[acp] methyl ester <=> Enoylglutaryl-[acp] methyl ester + H2O (R10117, EC 4.2.1.59). Catalysed by 3-hydroxyacyl-[acyl-carrier-protein] dehydratase: fabZ (O5O45_01735).
Step 5: Enoylglutaryl-[acp] methyl ester => Glutaryl-[acp] methyl ester. Enoylglutaryl-[acp] methyl ester + NADPH + H+ <=> Glutaryl-[acp] methyl ester + NADP+ (R10118, EC 1.3.1.10). Catalysed by enoyl-[acyl-carrier protein] reductase I: O5O45_06475.
Step 6: Glutaryl-[acp] methyl ester => 3-Ketopimeloyl-[acp] methyl ester. Glutaryl-[acp] methyl ester + Malonyl-[acyl-carrier protein] <=> 3-Ketopimeloyl-[acp] methyl ester + CO2 + Acyl-carrier protein (R10119, EC 2.3.1.41). Catalysed by 3-oxoacyl-[acyl-carrier-protein] synthase I: O5O45_00055, fabB.
Step 7: 3-Ketopimeloyl-[acp] methyl ester => 3-Hydroxypimeloyl-[acp] methyl ester. 3-Ketopimeloyl-[acp] methyl ester + NADPH + H+ <=> 3-Hydroxypimeloyl-[acp] methyl ester + NADP+ (R10120, EC 1.1.1.100). Catalysed by 3-oxoacyl-[acyl-carrier protein] reductase: O5O45_02190, O5O45_04550, fabG, O5O45_24760.
Step 8: 3-Hydroxypimeloyl-[acp] methyl ester => Enoylpimeloyl-[acp] methyl ester. 3-Hydroxypimeloyl-[acp] methyl ester <=> Enoylpimeloyl-[acp] methyl ester + H2O (R10121, EC 4.2.1.59). Catalysed by 3-hydroxyacyl-[acyl-carrier-protein] dehydratase: fabZ.
Step 9: Enoylpimeloyl-[acp] methyl ester => Pimeloyl-[acyl-carrier protein] methyl ester. Enoylpimeloyl-[acp] methyl ester + NADPH + H+ <=> Pimeloyl-[acyl-carrier protein] methyl ester + NADP+ (R10122, EC 1.3.1.10). Catalysed by enoyl-[acyl-carrier protein] reductase I: O5O45_06475.
Step 10: Pimeloyl-[acyl-carrier protein] methyl ester => Pimeloyl-[acyl-carrier protein]. Pimeloyl-[acyl-carrier protein] methyl ester + H2O <=> Pimeloyl-[acyl-carrier protein] + Methanol (R09725, EC 3.1.1.85). Catalysed by pimeloyl-[acyl-carrier protein] methyl ester esterase: O5O45_01170.

Siroheme biosynthesis, glutamyl-tRNA => siroheme (module M00846, complete in this genome)
Step 1: L-Glutamyl-tRNA(Glu) => (S)-4-Amino-5-oxopentanoate. Reaction R04109 (hemA), as in step 2 of module M00121.
Step 2: (S)-4-Amino-5-oxopentanoate => 5-Aminolevulinate. Reaction R02272 (O5O45_03585, hemL), as in step 3 of module M00121.
Step 3: 5-Aminolevulinate => Porphobilinogen. Reaction R00036 (hemB), as in step 4 of module M00121.
Step 4: Porphobilinogen => Hydroxymethylbilane. Reaction R00084 (hemC), as in step 5 of module M00121.
Step 5: Hydroxymethylbilane => Uroporphyrinogen III. Reaction R03165 (O5O45_24005), as in step 6 of module M00121.
Step 6: Uroporphyrinogen III => Precorrin 2. 2 S-Adenosyl-L-methionine + Uroporphyrinogen III <=> 2 S-Adenosyl-L-homocysteine + Precorrin 2 (R03194, EC 2.1.1.107). Catalysed by uroporphyrin-III C-methyltransferase / precorrin-2 dehydrogenase / sirohydrochlorin ferrochelatase: cysG (O5O45_06180); uroporphyrin-III C-methyltransferase: O5O45_24010.
Step 7: Precorrin 2 => Sirohydrochlorin. Precorrin 2 + NAD+ <=> Sirohydrochlorin + NADH + H+ (R03947, EC 1.3.1.76). Catalysed by uroporphyrin-III C-methyltransferase / precorrin-2 dehydrogenase / sirohydrochlorin ferrochelatase: cysG.
Step 8: Sirohydrochlorin => Siroheme. Siroheme + 2 H+ <=> Fe2+ + Sirohydrochlorin (R02864, EC 4.99.1.4). Catalysed by uroporphyrin-III C-methyltransferase / precorrin-2 dehydrogenase / sirohydrochlorin ferrochelatase: cysG.

Tetrahydrofolate biosynthesis, GTP => THF (module M00126, complete in this genome)
Step 1: GTP => Formamidopyrimidine nucleoside triphosphate. GTP + H2O <=> Formamidopyrimidine nucleoside triphosphate (R00428, EC 3.5.4.16). Catalysed by GTP cyclohydrolase IA: folE (O5O45_23175).
Step 2: Formamidopyrimidine nucleoside triphosphate => 2,5-Diaminopyrimidine nucleoside triphosphate. Formamidopyrimidine nucleoside triphosphate + H2O <=> 2,5-Diaminopyrimidine nucleoside triphosphate + Formate (R05046, EC 3.5.4.16). Catalysed by GTP cyclohydrolase IA: folE.
Step 3: 2,5-Diaminopyrimidine nucleoside triphosphate <=> 2,5-Diamino-6-(5'-triphosphoryl-3',4'-trihydroxy-2'-oxopentyl)-amino-4-oxopyrimidine (R05048, EC 3.5.4.16). Catalysed by GTP cyclohydrolase IA: folE.
Step 4: 2,5-Diamino-6-(5'-triphosphoryl-3',4'-trihydroxy-2'-oxopentyl)-amino-4-oxopyrimidine => 7,8-Dihydroneopterin 3'-triphosphate. 7,8-Dihydroneopterin 3'-triphosphate + H2O <=> 2,5-Diamino-6-(5'-triphosphoryl-3',4'-trihydroxy-2'-oxopentyl)-amino-4-oxopyrimidine (R04639, EC 3.5.4.16). Catalysed by GTP cyclohydrolase IA: folE.
Step 5: 7,8-Dihydroneopterin 3'-triphosphate => Dihydroneopterin phosphate. Reaction R04638. No gene is listed for this step.
Step 6: Dihydroneopterin phosphate => 7,8-Dihydroneopterin. Reaction R04621. No gene is listed for this step.
  Alternative to steps 5-6: 7,8-Dihydroneopterin 3'-triphosphate => 7,8-Dihydroneopterin. 7,8-Dihydroneopterin 3'-triphosphate + 3 H2O <=> 7,8-Dihydroneopterin + 3 Orthophosphate (R04620, EC 3.1.3.1). Catalysed by alkaline phosphatase: O5O45_31055; alkaline phosphatase D: O5O45_03465, O5O45_20415.
Step 7: 7,8-Dihydroneopterin => 6-(Hydroxymethyl)-7,8-dihydropterin. 7,8-Dihydroneopterin <=> Glycolaldehyde + 6-(Hydroxymethyl)-7,8-dihydropterin (R03504, EC 4.1.2.25). Catalysed by 7,8-dihydroneopterin aldolase/epimerase/oxygenase: folB (O5O45_28870).
Step 8: 6-(Hydroxymethyl)-7,8-dihydropterin => 6-Hydroxymethyl-7,8-dihydropterin diphosphate. ATP + 6-(Hydroxymethyl)-7,8-dihydropterin <=> AMP + 6-Hydroxymethyl-7,8-dihydropterin diphosphate (R03503, EC 2.7.6.3). Catalysed by 2-amino-4-hydroxy-6-hydroxymethyldihydropteridine diphosphokinase: folK (O5O45_28875), folK (O5O45_28895).
Step 9: From the product of step 7: 6-(Hydroxymethyl)-7,8-dihydropterin => Dihydropteroate. 6-(Hydroxymethyl)-7,8-dihydropterin + 4-Aminobenzoate <=> Dihydropteroate + H2O (R03066, EC 2.5.1.15). Catalysed by dihydropteroate synthase: folP (O5O45_20240).
Step 10: From the product of step 8: 6-Hydroxymethyl-7,8-dihydropterin diphosphate => Dihydropteroate. 6-Hydroxymethyl-7,8-dihydropterin diphosphate + 4-Aminobenzoate <=> Diphosphate + Dihydropteroate (R03067, EC 2.5.1.15). Catalysed by dihydropteroate synthase: folP.
Step 11: Dihydropteroate => Dihydrofolate. ATP + Dihydropteroate + L-Glutamate <=> ADP + Orthophosphate + Dihydrofolate (R02237, EC 6.3.2.12, 6.3.2.17). Catalysed by dihydrofolate synthase / folylpolyglutamate synthase: folC (O5O45_06130).
Step 12: Dihydrofolate <=> Tetrahydrofolate. Tetrahydrofolate + NAD+ <=> Dihydrofolate + NADH + H+ (R00936, EC 1.5.1.3). Catalysed by dihydrofolate reductase: O5O45_30905. Alternatively: Tetrahydrofolate + NADP+ <=> Dihydrofolate + NADPH + H+ (R00939, EC 1.5.1.3). Catalysed by dihydrofolate reductase: O5O45_30905.

Pyridoxal phosphate biosynthesis, erythrose-4P => pyridoxal-P (module M00124, complete in this genome)
Step 1: D-Erythrose 4-phosphate <=> 4-Phospho-D-erythronate. D-Erythrose 4-phosphate + NAD+ + H2O <=> 4-Phospho-D-erythronate + NADH + H+ (R01825, EC 1.2.1.72). Catalysed by D-erythrose 4-phosphate dehydrogenase: gap (O5O45_18565).
Step 2: 4-Phospho-D-erythronate <=> 2-Oxo-3-hydroxy-4-phosphobutanoate. 4-Phospho-D-erythronate + NAD+ <=> 2-Oxo-3-hydroxy-4-phosphobutanoate + NADH + H+ (R04210, EC 1.1.1.290). Catalysed by erythronate-4-phosphate dehydrogenase: pdxB (O5O45_05270).
Step 3: 2-Oxo-3-hydroxy-4-phosphobutanoate <=> O-Phospho-4-hydroxy-L-threonine. O-Phospho-4-hydroxy-L-threonine + 2-Oxoglutarate <=> 2-Oxo-3-hydroxy-4-phosphobutanoate + L-Glutamate (R05085, EC 2.6.1.52). Catalysed by phosphoserine aminotransferase: serC (O5O45_02850).
Step 4: O-Phospho-4-hydroxy-L-threonine => 2-Amino-3-oxo-4-phosphonooxybutyrate. O-Phospho-4-hydroxy-L-threonine + NAD+ <=> 2-Amino-3-oxo-4-phosphonooxybutyrate + NADH + H+ (R05681, EC 1.1.1.262). Catalysed by 4-hydroxythreonine-4-phosphate dehydrogenase: pdxA (O5O45_29685).
Step 5: 2-Amino-3-oxo-4-phosphonooxybutyrate => 3-Amino-2-oxopropyl phosphate. 2-Amino-3-oxo-4-phosphonooxybutyrate <=> 3-Amino-2-oxopropyl phosphate + CO2 (R07406, EC 1.1.1.262). Catalysed by 4-hydroxythreonine-4-phosphate dehydrogenase: pdxA.
Step 6: 3-Amino-2-oxopropyl phosphate => Pyridoxine phosphate. 3-Amino-2-oxopropyl phosphate + 1-Deoxy-D-xylulose 5-phosphate <=> Pyridoxine phosphate + Orthophosphate + 2 H2O (R05838, EC 2.6.99.2). Catalysed by pyridoxine 5-phosphate synthase: O5O45_24740.
Step 7: Pyridoxine phosphate => Pyridoxal phosphate. Pyridoxine phosphate + Oxygen <=> Hydrogen peroxide + Pyridoxal phosphate (R00278, EC 1.4.3.5). Catalysed by pyridoxamine 5'-phosphate oxidase: pdxH (O5O45_15660).

Pyrimidine ribonucleotide biosynthesis, UMP => UDP/UTP,CDP/CTP (module M00052, complete in this genome)
Step 1: UMP <=> UDP. ATP + UMP <=> ADP + UDP (R00158, EC 2.7.4.22). Catalysed by uridylate kinase: pyrH (O5O45_01690).
Step 2: UDP <=> UTP. ATP + UDP <=> ADP + UTP (R00156, EC 2.7.4.6). Catalysed by nucleoside-diphosphate kinase: ndk (O5O45_15345).
Step 3: UTP => CTP. ATP + UTP + Ammonia <=> ADP + Orthophosphate + CTP (R00571, EC 6.3.4.2). Catalysed by CTP synthase: O5O45_17105. Alternatively: ATP + UTP + L-Glutamine + H2O <=> ADP + Orthophosphate + CTP + L-Glutamate (R00573, EC 6.3.4.2). Catalysed by CTP synthase: O5O45_17105.
Step 4: CTP <=> CDP. ATP + CDP <=> ADP + CTP (R00570, EC 2.7.4.6). Catalysed by nucleoside-diphosphate kinase: ndk.

NAD biosynthesis, aspartate => quinolinate => NAD (module M00115, complete in this genome)
Step 1: L-Aspartate => Iminoaspartate. L-Aspartate + Oxygen <=> Iminoaspartate + Hydrogen peroxide (R00481, EC 1.4.3.16). Catalysed by L-aspartate oxidase: nadB (O5O45_17425).
Step 2: Iminoaspartate => Quinolinate. Quinolinate + 2 H2O + Orthophosphate <=> Iminoaspartate + Glycerone phosphate (R04292, EC 2.5.1.72). Catalysed by quinolinate synthase: nadA (O5O45_03200).
Step 3: Quinolinate => Nicotinate D-ribonucleotide. Nicotinate D-ribonucleotide + Diphosphate + CO2 <=> Quinolinate + 5-Phospho-alpha-D-ribose 1-diphosphate (R03348, EC 2.4.2.19). Catalysed by nicotinate-nucleotide pyrophosphorylase (carboxylating): nadC (O5O45_16850).
Step 4: Nicotinate D-ribonucleotide => Deamino-NAD+. ATP + Nicotinate D-ribonucleotide <=> Diphosphate + Deamino-NAD+ (R03005, EC 2.7.7.18). Catalysed by nicotinate-nucleotide adenylyltransferase: nadD (O5O45_30955).
Step 5: Deamino-NAD+ => NAD+. ATP + Deamino-NAD+ + L-Glutamine + H2O <=> AMP + Diphosphate + NAD+ + L-Glutamate (R00257, EC 6.3.5.1). Catalysed by NAD+ synthase (glutamine-hydrolysing): O5O45_30535.

Coenzyme A biosynthesis, pantothenate => CoA (module M00120, complete in this genome)
Step 1: Pantothenate => D-4'-Phosphopantothenate. ATP + Pantothenate <=> ADP + D-4'-Phosphopantothenate (R03018, EC 2.7.1.33). Catalysed by type III pantothenate kinase: O5O45_29060.
Step 2: D-4'-Phosphopantothenate => (R)-4'-Phosphopantothenoyl-L-cysteine. CTP + D-4'-Phosphopantothenate + L-Cysteine <=> CMP + Diphosphate + (R)-4'-Phosphopantothenoyl-L-cysteine (R04231, EC 6.3.2.5). Catalysed by phosphopantothenoylcysteine decarboxylase / phosphopantothenate---cysteine ligase: coaBC (O5O45_21170).
Step 3: (R)-4'-Phosphopantothenoyl-L-cysteine => Pantetheine 4'-phosphate. (R)-4'-Phosphopantothenoyl-L-cysteine <=> Pantetheine 4'-phosphate + CO2 (R03269, EC 4.1.1.36). Catalysed by phosphopantothenoylcysteine decarboxylase / phosphopantothenate---cysteine ligase: coaBC.
Step 4: Pantetheine 4'-phosphate => Dephospho-CoA. ATP + Pantetheine 4'-phosphate <=> Diphosphate + Dephospho-CoA (R03035, EC 2.7.7.3). Catalysed by pantetheine-phosphate adenylyltransferase: coaD (O5O45_21220).
Step 5: Dephospho-CoA => CoA. ATP + Dephospho-CoA <=> ADP + CoA (R00130, EC 2.7.1.24). Catalysed by dephospho-CoA kinase: coaE (O5O45_01560).

Biotin biosynthesis, pimeloyl-ACP/CoA => biotin (module M00123, complete in this genome)
Step 1: Pimeloyl-[acyl-carrier protein] => 8-Amino-7-oxononanoate. Pimeloyl-[acyl-carrier protein] + L-Alanine <=> 8-Amino-7-oxononanoate + Acyl-carrier protein + CO2 (R10124, EC 2.3.1.47). Catalysed by 8-amino-7-oxononanoate synthase: bioF (O5O45_01165).
Step 2: New starting compound: Pimeloyl-CoA => 8-Amino-7-oxononanoate. Pimeloyl-CoA + L-Alanine <=> 8-Amino-7-oxononanoate + CoA + CO2 (R03210, EC 2.3.1.47). Catalysed by 8-amino-7-oxononanoate synthase: bioF.
Step 3: 8-Amino-7-oxononanoate => 7,8-Diaminononanoate. S-Adenosyl-L-methionine + 8-Amino-7-oxononanoate <=> S-Adenosyl-4-methylthio-2-oxobutanoate + 7,8-Diaminononanoate (R03231, EC 2.6.1.62). Catalysed by adenosylmethionine---8-amino-7-oxononanoate aminotransferase: O5O45_18600.
Step 4: 7,8-Diaminononanoate => Dethiobiotin. ATP + 7,8-Diaminononanoate + CO2 <=> ADP + Orthophosphate + Dethiobiotin (R03182, EC 6.3.3.3). Catalysed by dethiobiotin synthetase: bioD (O5O45_01180).
Step 5: Dethiobiotin => Biotin. Dethiobiotin + Sulfur donor + 2 S-Adenosyl-L-methionine + 2 e- + 2 H+ <=> Biotin + 2 L-Methionine + 2 5'-Deoxyadenosine (R01078, EC 2.8.1.6). Catalysed by biotin synthase: bioB (O5O45_01160).

Molybdenum cofactor biosynthesis, GTP => molybdenum cofactor (module M00880, complete in this genome)
Step 1: GTP => (8S)-3',8-Cyclo-7,8-dihydroguanosine 5'-triphosphate. GTP + S-Adenosyl-L-methionine + Reduced acceptor <=> (8S)-3',8-Cyclo-7,8-dihydroguanosine 5'-triphosphate + 5'-Deoxyadenosine + L-Methionine + Acceptor (R09394, EC 4.1.99.22). Catalysed by GTP 3',8-cyclase: moaA (O5O45_07690), moaA (O5O45_30845).
Step 2: (8S)-3',8-Cyclo-7,8-dihydroguanosine 5'-triphosphate => Precursor Z. (8S)-3',8-Cyclo-7,8-dihydroguanosine 5'-triphosphate + H2O <=> Precursor Z + Diphosphate (R11372, EC 4.6.1.17). Catalysed by cyclic pyranopterin monophosphate synthase: moaC (O5O45_30835).
Step 3: Precursor Z => Molybdopterin. Precursor Z + 2 Thiocarboxy-[sulfur-carrier protein] <=> Molybdopterin + 2 Sulfur-carrier protein (R09395, EC 2.8.1.12). Catalysed by molybdopterin synthase catalytic subunit: moaE (O5O45_01795).
Step 4: Molybdopterin => Adenylated molybdopterin. ATP + Molybdopterin <=> Diphosphate + Adenylated molybdopterin (R09726, EC 2.7.7.75). Catalysed by molybdopterin adenylyltransferase: moaB (O5O45_03260).
Step 5: Adenylated molybdopterin => Molybdoenzyme molybdenum cofactor. Adenylated molybdopterin + Molybdate <=> Molybdoenzyme molybdenum cofactor + AMP + H2O (R09735, EC 2.10.1.1). Catalysed by molybdopterin molybdotransferase: O5O45_03265.

Adenine ribonucleotide biosynthesis, IMP => ADP,ATP (module M00049, complete in this genome)
Step 1: IMP => N6-(1,2-Dicarboxyethyl)-AMP. GTP + IMP + L-Aspartate <=> GDP + Orthophosphate + N6-(1,2-Dicarboxyethyl)-AMP (R01135, EC 6.3.4.4). Catalysed by adenylosuccinate synthase: O5O45_01130.
Step 2: N6-(1,2-Dicarboxyethyl)-AMP => AMP. N6-(1,2-Dicarboxyethyl)-AMP <=> Fumarate + AMP (R01083, EC 4.3.2.2). Catalysed by adenylosuccinate lyase: purB (O5O45_05440).
Step 3: AMP => ADP. ATP + AMP <=> 2 ADP (R00127, EC 2.7.4.3). Catalysed by adenylate kinase: adk (O5O45_17325).
Step 4: ADP => ATP. ATP + NDP <=> ADP + Nucleoside triphosphate (R00331, EC 2.7.4.6). Catalysed by nucleoside-diphosphate kinase: ndk.

Lipoic acid biosynthesis, plants and bacteria, octanoyl-ACP => dihydrolipoyl-E2/H (module M00881, complete in this genome)
Step 1: Octanoyl-[acp] => [Lipoyl-carrier protein E2]-N6-octanoyl-L-lysine. Octanoyl-[acp] + Lipoyl-carrier protein E2 <=> [Lipoyl-carrier protein E2]-N6-octanoyl-L-lysine + Acyl-carrier protein (R12427, EC 2.3.1.181). Catalysed by lipoyl(octanoyl) transferase: lipB (O5O45_31000).
Step 2: [Lipoyl-carrier protein E2]-N6-octanoyl-L-lysine => Enzyme N6-(dihydrolipoyl)lysine. [Lipoyl-carrier protein E2]-N6-octanoyl-L-lysine + [Fe-S] cluster scaffold protein carrying a [4Fe-4S]2+ cluster + 2 S-Adenosyl-L-methionine + 2 Reduced [2Fe-2S] ferredoxin + 8 H+ <=> Enzyme N6-(dihydrolipoyl)lysine + [Fe-S] cluster scaffold protein + 2 Hydrogen sulfide + 4 Fe2+ + 2 L-Methionine + 2 5'-Deoxyadenosine + 2 Oxidized [2Fe-2S] ferredoxin (R12423, EC 2.8.1.8). Catalysed by lipoyl synthase: lipA (O5O45_31005).
Step 3: From the substrate of step 1: Octanoyl-[acp] => [Glycine cleavage system H]-N6-octanoyl-L-lysine. Octanoyl-[acp] + Glycine cleavage system H <=> [Glycine cleavage system H]-N6-octanoyl-L-lysine + Acyl-carrier protein (R12428, EC 2.3.1.181). Catalysed by lipoyl(octanoyl) transferase: lipB.
Step 4: [Glycine cleavage system H]-N6-octanoyl-L-lysine => Dihydrolipoylprotein. [Glycine cleavage system H]-N6-octanoyl-L-lysine + [Fe-S] cluster scaffold protein carrying a [4Fe-4S]2+ cluster + 2 S-Adenosyl-L-methionine + 2 Reduced [2Fe-2S] ferredoxin + 8 H+ <=> Dihydrolipoylprotein + [Fe-S] cluster scaffold protein + 2 Hydrogen sulfide + 4 Fe2+ + 2 L-Methionine + 2 5'-Deoxyadenosine + 2 Oxidized [2Fe-2S] ferredoxin (R12424, EC 2.8.1.8). Catalysed by lipoyl synthase: lipA.

Glutathione biosynthesis, glutamate => glutathione (module M00118, complete in this genome)
Step 1: L-Glutamate => gamma-L-Glutamyl-L-cysteine. ATP + L-Glutamate + L-Cysteine <=> ADP + Orthophosphate + gamma-L-Glutamyl-L-cysteine (R00894, EC 6.3.2.2). Catalysed by glutamate---cysteine ligase: gshA (O5O45_28380).
Step 2: gamma-L-Glutamyl-L-cysteine => Glutathione. ATP + gamma-L-Glutamyl-L-cysteine + Glycine <=> ADP + Orthophosphate + Glutathione (R00497, EC 6.3.2.3). Catalysed by glutathione synthase: gshB (O5O45_23085).

Cobalamin biosynthesis, anaerobic, uroporphyrinogen III => sirohydrochlorin => cobyrinate a,c-diamide (module M00924, partly present)
Step 1: Uroporphyrinogen III => Precorrin 2. Reaction R03194 (cysG, O5O45_24010), as in step 6 of module M00846.
Step 2: Precorrin 2 => Sirohydrochlorin. Reaction R03947 (cysG), as in step 7 of module M00846.
Step 3: Sirohydrochlorin => Cobalt-sirohydrochlorin. Sirohydrochlorin + Cobalt ion <=> Cobalt-sirohydrochlorin + 2 H+ (R05807, EC 4.99.1.3). Catalysed by sirohydrochlorin cobaltochelatase: O5O45_03885, O5O45_28170.
Step 4: Cobalt-sirohydrochlorin => Cobalt-factor III. Cobalt-sirohydrochlorin + S-Adenosyl-L-methionine <=> Cobalt-factor III + S-Adenosyl-L-homocysteine (R05808, EC 2.1.1.151). Catalysed by precorrin-2/cobalt-factor-2 C20-methyltransferase: cobI (O5O45_28155).
Step 5: Cobalt-factor III => Cobalt-precorrin 4. S-Adenosyl-L-methionine + Cobalt-factor III + Reduced acceptor <=> S-Adenosyl-L-homocysteine + Cobalt-precorrin 4 + Acceptor (R11580, EC 2.1.1.272). Catalysed by precorrin-3B C17-methyltransferase / cobalt-factor III methyltransferase: cobJ (O5O45_28145).
Step 6: Cobalt-precorrin 4 => Cobalt-precorrin 5A. Cobalt-precorrin 4 + S-Adenosyl-L-methionine <=> Cobalt-precorrin 5A + S-Adenosyl-L-homocysteine (R05810, EC 2.1.1.271). Catalysed by precorrin-4/cobalt-precorrin-4 C11-methyltransferase: cobM (O5O45_28140).
Step 7: Cobalt-precorrin 5A => Cobalt-precorrin 5B. Cobalt-precorrin 5A + H2O <=> Cobalt-precorrin 5B + Acetaldehyde (R07772, EC 3.7.1.12). Catalysed by cobalt-precorrin 5A hydrolase: O5O45_28150.
